GCF_001718695.1 (allons42/eBiota): Nitrogen metabolism
Organism: an organism or community that the file does not name
15 reactions and 21 genes.
The model file names no subsystems; reactions are grouped by the subsystem or pathway that their identifiers have in BiGG, VMH, KEGG or MetaCyc, so a group may be only a fragment of its pathway.

- Dopamine + H2O + O2 => 3,4-Dihydroxyphenylacetaldehyde + Hydrogen peroxide + Ammonium in the periplasm. 4-(2-Aminoethyl)-1,2-benzenediol:oxygen oxidoreductase(deaminating)(flavin-containing) (EC 1.4.99.4), no gene assigned.
- Allantoin + H2O => Allantoate + H+ in the cytosol. Allantoinase (EC 3.5.2.5), encoded by WP_010092099.1 or WP_069239777.1.
- Cyanate + 3 H+ + Bicarbonate => 2 CO2 + Ammonium in the cytosol. Cyanate aminohydrolase (EC 4.2.1.104), encoded by WP_069239504.1.
- CO2 + 5,10-Methylenetetrahydrofolate + NADH + Ammonium => Glycine + NAD+ + 5,6,7,8-Tetrahydrofolate in the cytosol. GLYCL 2 (EC 2.1.2.10), encoded by WP_010093063.1.
- CO2 + H2O <=> Carbonic acid in the cytosol. Carboxylic acid dissociation, encoded by WP_069238608.1.
- H+ + NADH + 2 Nitric oxide => H2O + Nitrous oxide + NAD+ in the cytosol. NADH:flavorubredoxin oxidoreductase (EC 1.7.1.14), encoded by WP_011880069.1 or WP_011881352.1.
- H+ + Nitrous oxide + NADH => H2O + NAD+ + Nitrogen in the cytosol. Nitrous oxide reductase (nadh) (EC 1.7.99.6), encoded by WP_069240328.1.
- 16 ATP + 16 H2O + 4 Ferredoxin (reduced form 4:2) + Nitrogen => 16 ADP + 6 H+ + H2 + 2 Ammonium + 16 Phosphate + 4 Ferredoxin (oxidized form 4:2) in the cytosol. Nitrogenase, encoded by WP_011880146.1 and WP_011880148.1 and WP_011880153.1 and WP_011880156.1 and WP_045579661.1 and WP_045579672.1 and WP_069239502.1.
- NADH + 2 Nitric oxide + 2 O2 => H+ + NAD+ + 2 Nitrate in the cytosol. Nitric oxide dioxygenase (EC 1.14.12.17), encoded by WP_069239025.1.
- 2 H+ + Nitrate + 2 Reduced ferredoxin => H2O + Nitrite + 2 Oxidized ferredoxin in the cytosol. Ferredoxin-nitrate reductase (EC 1.7.7.2), encoded by WP_069240255.1.
- 4 H+ + 3 NADH + Nitrite => H2O + 3 NAD+ + Ammonium hydroxide in the cytosol. Nitrite reductase (NADH), encoded by WP_029226151.1.
- 4 H+ + 3 NADPH + Nitrite => H2O + 3 NADP+ + Ammonium hydroxide in the cytosol. Nitrite reductase (NADPH) (EC 1.7.1.4), encoded by WP_029226151.1.
- NADPH + 2 Nitric oxide + 2 O2 => H+ + NADP+ + 2 Nitrate in the cytosol. Nitric oxide dioxygenase (EC 1.14.12.17), encoded by WP_069239025.1.
- 2 H+ + 2 Nitric oxide + 2 Rubredoxin reduced => H2O + Nitrous oxide + 2 Rubredoxin oxidized in the cytosol. Nitric oxide reductase (rubredoxin), encoded by WP_004186709.1.
- 2 H+ + H2O + (-)-Ureidoglycolate => CO2 + Glyoxylate + 2 Ammonium in the cytosol. Ureidoglycolate hydrolase (EC 3.5.3.19), encoded by WP_069238669.1 or WP_069239010.1.